Metabolic pathways - Roseomonas fluvialis (part 3 of 8)
KEGG pathway rfl01100
Organism: Roseomonas fluvialis (Prokaryotes > Bacteria > Alphaproteobacteria > Roseomonas)
Genes are placed on KEGG's reference pathway by orthology. The organism may not use every step.
Only part of this genome's gene assignments is listed here.

Assimilatory nitrate reduction, nitrate => ammonia (module M00531, complete in this genome)
(2) Nitrite <=> Ammonia. Ammonia + 2 H2O + 6 Oxidized ferredoxin <=> Nitrite + 6 Reduced ferredoxin + 6 H+ (R00790, EC 1.7.7.1). Catalysed by ferredoxin-nitrite reductase: nirA (Rmf_39230). Alternatively: Ammonia + 3 NAD+ + 2 H2O <=> Nitrite + 3 NADH + 3 H+ (R00787, EC 1.7.1.4). Catalysed by nitrite reductase [NAD(P)H] large subunit: Rmf_39220. Alternatively: Ammonia + 3 NADP+ + 2 H2O <=> Nitrite + 3 NADPH + 3 H+ (R00789, EC 1.7.1.4). Catalysed by nitrite reductase [NAD(P)H] large subunit: Rmf_39220.

Leucine biosynthesis, 2-oxoisovalerate => 2-oxoisocaproate (module M00432, complete in this genome)
(1) 3-Methyl-2-oxobutanoic acid + Acetyl-CoA <=> alpha-Isopropylmalate. alpha-Isopropylmalate + CoA <=> Acetyl-CoA + 3-Methyl-2-oxobutanoic acid + H2O (R01213, EC 2.3.3.13). Catalysed by 2-isopropylmalate synthase: leuA (Rmf_10980).
(2) alpha-Isopropylmalate => (2R,3S)-3-Isopropylmalate. alpha-Isopropylmalate <=> 2-Isopropylmaleate + H2O (R03968, EC 4.2.1.33). Catalysed by 3-isopropylmalate/(R)-2-methylmalate dehydratase large subunit: leuC1 (Rmf_31370), leuC (Rmf_33490); 3-isopropylmalate/(R)-2-methylmalate dehydratase small subunit: leuD_1 (Rmf_31380), leuD_2 (Rmf_33480). Then: (2R,3S)-3-Isopropylmalate <=> 2-Isopropylmaleate + H2O (R04001, EC 4.2.1.33). Catalysed by 3-isopropylmalate/(R)-2-methylmalate dehydratase large subunit: leuC1, leuC; 3-isopropylmalate/(R)-2-methylmalate dehydratase small subunit: leuD_1, leuD_2.
(3) (2R,3S)-3-Isopropylmalate <=> 4-Methyl-2-oxopentanoate. (2R,3S)-3-Isopropylmalate + NAD+ <=> (2S)-2-Isopropyl-3-oxosuccinate + NADH + H+ (R04426, EC 1.1.1.85). Catalysed by 3-isopropylmalate dehydrogenase: Rmf_16980, leuB1 (Rmf_31390), leuB (Rmf_33470). Then: 4-Methyl-2-oxopentanoate + CO2 <=> (2S)-2-Isopropyl-3-oxosuccinate (R01652). Non-enzymatic.

Fatty acid biosynthesis, initiation (module M00082, complete in this genome)
(1) Acetyl-CoA <=> Malonyl-CoA. ATP + Acetyl-CoA + HCO3- <=> ADP + Orthophosphate + Malonyl-CoA (R00742, EC 6.4.1.2). Catalysed by acetyl-CoA carboxylase, biotin carboxylase subunit: Rmf_45530; acetyl-CoA carboxylase carboxyl transferase subunit alpha: accA (Rmf_08050); acetyl-CoA carboxylase carboxyl transferase subunit beta: accD (Rmf_50390); acetyl-CoA carboxylase biotin carboxyl carrier protein: accB_2 (Rmf_45540).
(2) Malonyl-CoA <=> Malonyl-[acyl-carrier protein]. Malonyl-CoA + Acyl-carrier protein <=> CoA + Malonyl-[acyl-carrier protein] (R01626, EC 2.3.1.39). Catalysed by [acyl-carrier-protein] S-malonyltransferase: fabD (Rmf_37530).
(3) From the substrate of step 1: Acetyl-CoA <=> Acetyl-[acyl-carrier protein]. Reaction R01624.
(4) Acetyl-[acyl-carrier protein] + Malonyl-[acyl-carrier protein] <=> Acetoacetyl-[acp]. Reaction R04355 (fabF_1, Rmf_45070, fabF_2), as in step 1 of module M00083.
Alternative to steps 3-4: Acetyl-CoA + Malonyl-[acyl-carrier protein] <=> Acetoacetyl-[acp]. Acetyl-CoA + Malonyl-[acyl-carrier protein] <=> Acetoacetyl-[acp] + CoA + CO2 (R10707, EC 2.3.1.180). Catalysed by 3-oxoacyl-[acyl-carrier-protein] synthase III: fabH (Rmf_19520).

dTDP-L-Rha biosynthesis, Glc-1P => dTDP-L-Rha (module M00793, complete in this genome)
(1) D-Glucose 1-phosphate <=> dTDP-glucose. dTTP + D-Glucose 1-phosphate <=> Diphosphate + dTDP-glucose (R02328, EC 2.7.7.24). Catalysed by glucose-1-phosphate thymidylyltransferase: Rmf_08240.
(2) dTDP-glucose <=> dTDP-4-oxo-6-deoxy-D-glucose. dTDP-glucose <=> dTDP-4-oxo-6-deoxy-D-glucose + H2O (R06513, EC 4.2.1.46). Catalysed by dTDP-glucose 4,6-dehydratase: Rmf_08250.
(3) dTDP-4-oxo-6-deoxy-D-glucose <=> dTDP-4-dehydro-beta-L-rhamnose (R06514, EC 5.1.3.13). Catalysed by dTDP-4-dehydrorhamnose 3,5-epimerase: Rmf_08230.
(4) dTDP-4-dehydro-beta-L-rhamnose <=> dTDP-L-rhamnose. dTDP-L-rhamnose + NADP+ <=> dTDP-4-dehydro-beta-L-rhamnose + NADPH + H+ (R02777, EC 1.1.1.133). Catalysed by dTDP-4-dehydrorhamnose reductase: Rmf_08210.

Glycogen biosynthesis, glucose-1P => glycogen/starch (module M00854, complete in this genome)
(1) D-Glucose 1-phosphate <=> UDP-glucose. UTP + D-Glucose 1-phosphate <=> Diphosphate + UDP-glucose (R00289, EC 2.7.7.9). Catalysed by UTP--glucose-1-phosphate uridylyltransferase: Rmf_38790.
(2) UDP-glucose <=> Amylose. Reaction R00292.
(3) From the substrate of step 1: D-Glucose 1-phosphate <=> ADP-glucose. ATP + D-Glucose 1-phosphate <=> Diphosphate + ADP-glucose (R00948, EC 2.7.7.27). Catalysed by glucose-1-phosphate adenylyltransferase: glgC (Rmf_43720).
(4) ADP-glucose <=> Amylose. ADP-glucose + Amylose <=> ADP + Amylose (R02421, EC 2.4.1.21). Catalysed by starch synthase: glgA2 (Rmf_43730).
(5) Amylose <=> Starch (R02110, EC 2.4.1.18). Catalysed by 1,4-alpha-glucan branching enzyme: glgB (Rmf_43710).

Lipoic acid biosynthesis, plants and bacteria, octanoyl-ACP => dihydrolipoyl-E2/H (module M00881, complete in this genome)
(1) Octanoyl-[acp] <=> [Lipoyl-carrier protein E2]-N6-octanoyl-L-lysine. Octanoyl-[acp] + Lipoyl-carrier protein E2 <=> [Lipoyl-carrier protein E2]-N6-octanoyl-L-lysine + Acyl-carrier protein (R12427, EC 2.3.1.181). Catalysed by lipoyl(octanoyl) transferase: lipB (Rmf_40700).
(2) [Lipoyl-carrier protein E2]-N6-octanoyl-L-lysine <=> Enzyme N6-(dihydrolipoyl)lysine. [Lipoyl-carrier protein E2]-N6-octanoyl-L-lysine + [Fe-S] cluster scaffold protein carrying a [4Fe-4S]2+ cluster + 2 S-Adenosyl-L-methionine + 2 Reduced [2Fe-2S] ferredoxin + 8 H+ <=> Enzyme N6-(dihydrolipoyl)lysine + [Fe-S] cluster scaffold protein + 2 Hydrogen sulfide + 4 Fe2+ + 2 L-Methionine + 2 5'-Deoxyadenosine + 2 Oxidized [2Fe-2S] ferredoxin (R12423, EC 2.8.1.8). Catalysed by lipoyl synthase: lipA (Rmf_32160).
(3) From the substrate of step 1: Octanoyl-[acp] <=> [Glycine cleavage system H]-N6-octanoyl-L-lysine. Octanoyl-[acp] + Glycine cleavage system H <=> [Glycine cleavage system H]-N6-octanoyl-L-lysine + Acyl-carrier protein (R12428, EC 2.3.1.181). Catalysed by lipoyl(octanoyl) transferase: lipB.
(4) [Glycine cleavage system H]-N6-octanoyl-L-lysine <=> Dihydrolipoylprotein. [Glycine cleavage system H]-N6-octanoyl-L-lysine + [Fe-S] cluster scaffold protein carrying a [4Fe-4S]2+ cluster + 2 S-Adenosyl-L-methionine + 2 Reduced [2Fe-2S] ferredoxin + 8 H+ <=> Dihydrolipoylprotein + [Fe-S] cluster scaffold protein + 2 Hydrogen sulfide + 4 Fe2+ + 2 L-Methionine + 2 5'-Deoxyadenosine + 2 Oxidized [2Fe-2S] ferredoxin (R12424, EC 2.8.1.8). Catalysed by lipoyl synthase: lipA.

Guanine ribonucleotide degradation, GMP => Urate (module M00959, complete in this genome)
(1) GMP <=> Guanosine. GMP + H2O <=> Guanosine + Orthophosphate (R01227, EC 3.1.3.5). Catalysed by 5'-nucleotidase / UDP-sugar diphosphatase: Rmf_01130.
(2) Guanosine <=> Guanine. Guanosine + Orthophosphate <=> Guanine + alpha-D-Ribose 1-phosphate (R02147, EC 2.4.2.1). Catalysed by purine-nucleoside/S-methyl-5'-thioadenosine phosphorylase / adenosine deaminase: Rmf_47500.
(3) Guanine <=> Xanthine. Guanine + H2O <=> Xanthine + Ammonia (R01676, EC 3.5.4.3). Catalysed by guanine deaminase: Rmf_27550.
(4) Xanthine <=> Urate. Reaction R02103 (Rmf_43530, Rmf_43520, Rmf_05140, Rmf_05130, Rmf_43510), as in step 7 of module M00958.

Serine biosynthesis, glycerate-3P => serine (module M00020, complete in this genome)
(1) 3-Phospho-D-glycerate <=> 3-Phosphonooxypyruvate. 3-Phospho-D-glycerate + NAD+ <=> 3-Phosphonooxypyruvate + NADH + H+ (R01513, EC 1.1.1.95). Catalysed by D-3-phosphoglycerate dehydrogenase / 2-oxoglutarate reductase: Rmf_05740, Rmf_08170, serA (Rmf_14340), Rmf_14980, Rmf_27780, Rmf_44190, Rmf_48700, Rmf_52110.
(2) 3-Phosphonooxypyruvate <=> O-Phospho-L-serine. O-Phospho-L-serine + 2-Oxoglutarate <=> 3-Phosphonooxypyruvate + L-Glutamate (R04173, EC 2.6.1.52). Catalysed by phosphoserine aminotransferase: Rmf_14330.
(3) O-Phospho-L-serine <=> L-Serine. O-Phospho-L-serine + H2O <=> L-Serine + Orthophosphate (R00582, EC 3.1.3.3). Catalysed by phosphoserine phosphatase: Rmf_10880.

Proline biosynthesis, glutamate => proline (module M00015, complete in this genome)
(1) L-Glutamate <=> L-Glutamyl 5-phosphate. ATP + L-Glutamate <=> ADP + L-Glutamyl 5-phosphate (R00239, EC 2.7.2.11). Catalysed by glutamate 5-kinase: proB1 (Rmf_40400).
(2) L-Glutamyl 5-phosphate <=> L-Glutamate 5-semialdehyde. L-Glutamate 5-semialdehyde + Orthophosphate + NADP+ <=> L-Glutamyl 5-phosphate + NADPH + H+ (R03313, EC 1.2.1.41). Catalysed by glutamate-5-semialdehyde dehydrogenase: proA (Rmf_40450).
(3) L-Glutamate 5-semialdehyde <=> (S)-1-Pyrroline-5-carboxylate. L-Glutamate 5-semialdehyde <=> (S)-1-Pyrroline-5-carboxylate + H2O (R03314). Non-enzymatic.
(4) (S)-1-Pyrroline-5-carboxylate <=> L-Proline. L-Proline + NADP+ <=> (S)-1-Pyrroline-5-carboxylate + NADPH + H+ (R01251, EC 1.5.1.2). Catalysed by pyrroline-5-carboxylate reductase: proC (Rmf_48110).

Pyruvate oxidation, pyruvate => acetyl-CoA (module M00307, complete in this genome)
(1) Pyruvate + Thiamin diphosphate => 2-(alpha-Hydroxyethyl)thiamine diphosphate. Pyruvate + Thiamin diphosphate <=> 2-(alpha-Hydroxyethyl)thiamine diphosphate + CO2 (R00014, EC 1.2.4.1, 2.2.1.6). Catalysed by pyruvate dehydrogenase E1 component subunit alpha: pdhA2 (Rmf_32210); pyruvate dehydrogenase E1 component subunit beta: Rmf_32200; pyruvate dehydrogenase E1 component: Rmf_23870; acetolactate synthase I/II/III large subunit: Rmf_07470, Rmf_09750, Rmf_10900, ilvB_1, Rmf_17430, ilvG, Rmf_23150, Rmf_26870, ilvB_2, ilvB_3; acetolactate synthase I/III small subunit: ilvH.
(2) 2-(alpha-Hydroxyethyl)thiamine diphosphate + Enzyme N6-(lipoyl)lysine <=> [Dihydrolipoyllysine-residue acetyltransferase] S-acetyldihydrolipoyllysine + Thiamin diphosphate (R03270, EC 1.2.4.1). Catalysed by pyruvate dehydrogenase E1 component subunit alpha: pdhA2; pyruvate dehydrogenase E1 component subunit beta: Rmf_32200; pyruvate dehydrogenase E1 component: Rmf_23870.
(3) [Dihydrolipoyllysine-residue acetyltransferase] S-acetyldihydrolipoyllysine => Acetyl-CoA + Enzyme N6-(dihydrolipoyl)lysine. Acetyl-CoA + Enzyme N6-(dihydrolipoyl)lysine <=> CoA + [Dihydrolipoyllysine-residue acetyltransferase] S-acetyldihydrolipoyllysine (R02569, EC 2.3.1.12). Catalysed by pyruvate dehydrogenase E2 component (dihydrolipoyllysine-residue acetyltransferase): Rmf_32190.
Alternative to steps 1-3: Pyruvate <=> Acetyl-CoA. Pyruvate + CoA + NAD+ <=> Acetyl-CoA + CO2 + NADH + H+ (R00209, EC 1.2.1.104). Catalysed by pyruvate dehydrogenase E1 component subunit alpha: pdhA2; pyruvate dehydrogenase E1 component subunit beta: Rmf_32200; pyruvate dehydrogenase E1 component: Rmf_23870; dihydrolipoyl dehydrogenase: Rmf_32170, lpdA; pyruvate dehydrogenase E2 component (dihydrolipoyllysine-residue acetyltransferase): Rmf_32190. Alternatively: 2 Reduced ferredoxin + Acetyl-CoA + CO2 + 2 H+ <=> 2 Oxidized ferredoxin + Pyruvate + CoA (R01196, EC 1.2.7.11). Catalysed by 2-oxoglutarate/2-oxoacid ferredoxin oxidoreductase subunit alpha: Rmf_25660; 2-oxoglutarate/2-oxoacid ferredoxin oxidoreductase subunit beta: Rmf_25650.
(4) Enzyme N6-(dihydrolipoyl)lysine <=> Enzyme N6-(lipoyl)lysine. Reaction R07618 (Rmf_32170, lpdA), as in step 6 of module M00009.

Phosphatidylcholine (PC) biosynthesis, PE => PC (module M00091, complete in this genome)
(1) Phosphatidylethanolamine <=> Phosphatidyl-N-methylethanolamine. S-Adenosyl-L-methionine + Phosphatidylethanolamine <=> S-Adenosyl-L-homocysteine + Phosphatidyl-N-methylethanolamine (R02056, EC 2.1.1.17). Catalysed by phosphatidylethanolamine/phosphatidyl-N-methylethanolamine N-methyltransferase: PmtA (Rmf_02450), Rmf_21400.
(2) Phosphatidyl-N-methylethanolamine <=> Phosphatidyl-N-dimethylethanolamine. S-Adenosyl-L-methionine + Phosphatidyl-N-methylethanolamine <=> S-Adenosyl-L-homocysteine + Phosphatidyl-N-dimethylethanolamine (R03424, EC 2.1.1.71). Catalysed by phosphatidylethanolamine/phosphatidyl-N-methylethanolamine N-methyltransferase: PmtA, Rmf_21400.
(3) Phosphatidyl-N-dimethylethanolamine <=> Phosphatidylcholine. S-Adenosyl-L-methionine + Phosphatidyl-N-dimethylethanolamine <=> S-Adenosyl-L-homocysteine + Phosphatidylcholine (R01320, EC 2.1.1.71). Catalysed by phosphatidylethanolamine/phosphatidyl-N-methylethanolamine N-methyltransferase: PmtA, Rmf_21400.

Arginine biosynthesis, ornithine => arginine (module M00844, complete in this genome)
(1) Carbamoyl phosphate + L-Ornithine <=> L-Citrulline. Carbamoyl phosphate + L-Ornithine <=> Orthophosphate + L-Citrulline (R01398, EC 2.1.3.3). Catalysed by ornithine carbamoyltransferase: argF (Rmf_46120).
(2) L-Citrulline + L-Aspartate <=> N-(L-Arginino)succinate. ATP + L-Citrulline + L-Aspartate <=> AMP + Diphosphate + N-(L-Arginino)succinate (R01954, EC 6.3.4.5). Catalysed by argininosuccinate synthase: argG (Rmf_52430).
(3) N-(L-Arginino)succinate <=> L-Arginine + Fumarate. N-(L-Arginino)succinate <=> Fumarate + L-Arginine (R01086, EC 4.3.2.1). Catalysed by argininosuccinate lyase: argH (Rmf_49410).

GDP-Man biosynthesis, Fru-6P => GDP-Man (module M01000, complete in this genome)
(1) D-Fructose 6-phosphate <=> D-Mannose 6-phosphate. D-Mannose 6-phosphate <=> D-Fructose 6-phosphate (R00772, EC 5.3.1.8). Catalysed by mannose-6-phosphate isomerase: Rmf_03980; mannose-1-phosphate guanylyltransferase / mannose-6-phosphate isomerase: Rmf_13570.
(2) D-Mannose 6-phosphate <=> D-Mannose 1-phosphate (R01818, EC 5.4.2.8). Catalysed by phosphomannomutase: Rmf_36840.
(3) D-Mannose 1-phosphate <=> GDP-mannose. GTP + D-Mannose 1-phosphate <=> Diphosphate + GDP-mannose (R00885, EC 2.7.7.13). Catalysed by mannose-1-phosphate guanylyltransferase / mannose-6-phosphate isomerase: Rmf_13570.

Cysteine biosynthesis, serine => cysteine (module M00021, complete in this genome)
(1) L-Serine <=> O-Acetyl-L-serine. L-Serine + Acetyl-CoA <=> O-Acetyl-L-serine + CoA (R00586, EC 2.3.1.30). Catalysed by serine O-acetyltransferase: Rmf_11450.
(2) O-Acetyl-L-serine + Hydrogen sulfide <=> L-Cysteine. O-Acetyl-L-serine + Hydrogen sulfide <=> L-Cysteine + Acetate (R00897, EC 2.5.1.47). Catalysed by cysteine synthase: Rmf_04670, Rmf_11440.

Glutathione biosynthesis, glutamate => glutathione (module M00118, complete in this genome)
(1) L-Glutamate <=> gamma-L-Glutamyl-L-cysteine. ATP + L-Glutamate + L-Cysteine <=> ADP + Orthophosphate + gamma-L-Glutamyl-L-cysteine (R00894, EC 6.3.2.2). Catalysed by glutamate---cysteine ligase: Rmf_37070.
(2) gamma-L-Glutamyl-L-cysteine <=> Glutathione. ATP + gamma-L-Glutamyl-L-cysteine + Glycine <=> ADP + Orthophosphate + Glutathione (R00497, EC 6.3.2.3). Catalysed by glutathione synthase: gshB (Rmf_47800).

Phosphatidylethanolamine (PE) biosynthesis, PA => PS => PE (module M00093, complete in this genome)
(1) Phosphatidate <=> CDP-diacylglycerol. Reaction R01799.
(2) CDP-diacylglycerol <=> Phosphatidylserine. CDP-diacylglycerol + L-Serine <=> CMP + Phosphatidylserine (R01800, EC 2.7.8.8). Catalysed by CDP-diacylglycerol---serine O-phosphatidyltransferase: Rmf_34840.
(3) Phosphatidylserine <=> Phosphatidylethanolamine. Phosphatidylserine <=> Phosphatidylethanolamine + CO2 (R02055, EC 4.1.1.65). Catalysed by phosphatidylserine decarboxylase: psd (Rmf_34850).

CAM (Crassulacean acid metabolism), light (module M00169, complete in this genome)
(1) (S)-Malate <=> Pyruvate + CO2. (S)-Malate + NADP+ <=> Pyruvate + CO2 + NADPH + H+ (R00216, EC 1.1.1.40). Catalysed by malate dehydrogenase (oxaloacetate-decarboxylating)(NADP+): Rmf_40660, Rmf_51650.
(2) Pyruvate <=> Phosphoenolpyruvate. ATP + Pyruvate + Orthophosphate <=> AMP + Phosphoenolpyruvate + Diphosphate (R00206, EC 2.7.9.1). Catalysed by pyruvate, orthophosphate dikinase: Rmf_38330.

GDP-L-Fuc biosynthesis, GDP-Man => GDP-L-Fuc (module M01016, complete in this genome)
(1) GDP-mannose <=> GDP-4-dehydro-6-deoxy-D-mannose. GDP-mannose <=> GDP-4-dehydro-6-deoxy-D-mannose + H2O (R00888, EC 4.2.1.47). Catalysed by GDPmannose 4,6-dehydratase: gmd_1 (Rmf_08290), gmd_2 (Rmf_31460).
(2) GDP-4-dehydro-6-deoxy-D-mannose <=> GDP-L-fucose. GDP-L-fucose + NADP+ <=> GDP-4-dehydro-6-deoxy-D-mannose + NADPH + H+ (R05692, EC 1.1.1.271). Catalysed by GDP-L-fucose synthase: fcl (Rmf_08280).

UDP-GlcA/GalA biosynthesis, UDP-Glc => UDP-GlcA => UDP-GalA (module M00999, complete in this genome)
(1) UDP-glucose <=> UDP-glucuronate. UDP-glucose + H2O + 2 NAD+ <=> UDP-glucuronate + 2 NADH + 2 H+ (R00286, EC 1.1.1.22). Catalysed by UDPglucose 6-dehydrogenase: Rmf_36850.
(2) UDP-glucuronate <=> UDP-D-galacturonate (R01385, EC 5.1.3.6). Catalysed by UDP-glucuronate 4-epimerase: Rmf_11500.

Reductive pentose phosphate cycle (Calvin cycle) (module M00165, partly present)
(1) CO2 + D-Ribulose 1,5-bisphosphate <=> 3-Phospho-D-glycerate. Reaction R00024.
(2) 3-Phospho-D-glycerate <=> 3-Phospho-D-glyceroyl phosphate. Reaction R01512 (pgk), as in step 4 of module M00003.
(3) 3-Phospho-D-glyceroyl phosphate <=> D-Glyceraldehyde 3-phosphate. Reaction R01061 (gapA_1), as in step 5 of module M00003.
(4) D-Glyceraldehyde 3-phosphate <=> Glycerone phosphate. Reaction R01015 (tpiA), as in step 6 of module M00003.
(5) D-Glyceraldehyde 3-phosphate + Glycerone phosphate <=> D-Fructose 1,6-bisphosphate. Reaction R01068 (Rmf_14000), as in step 7 of module M00003.
(6) D-Fructose 1,6-bisphosphate <=> D-Fructose 6-phosphate. Reaction R00762 (Rmf_22660), as in step 8 of module M00003.
(7) D-Fructose 6-phosphate + D-Glyceraldehyde 3-phosphate <=> D-Erythrose 4-phosphate + D-Xylulose 5-phosphate. Reaction R01067 (Rmf_08540), as in step 1 of module M00007.
(8) D-Erythrose 4-phosphate + Glycerone phosphate <=> Sedoheptulose 1,7-bisphosphate. Sedoheptulose 1,7-bisphosphate <=> Glycerone phosphate + D-Erythrose 4-phosphate (R01829, EC 4.1.2.13). Catalysed by fructose-bisphosphate aldolase, class I: Rmf_14000.
(9) From the product of step 7: D-Erythrose 4-phosphate + D-Fructose 6-phosphate <=> Sedoheptulose 7-phosphate + D-Glyceraldehyde 3-phosphate. Reaction R08575 (tal), as in step 2 of module M00007.
(10) From the product of step 8: Sedoheptulose 1,7-bisphosphate <=> Sedoheptulose 7-phosphate. Sedoheptulose 1,7-bisphosphate + H2O <=> Sedoheptulose 7-phosphate + Orthophosphate (R01845, EC 3.1.3.11, 3.1.3.37). Catalysed by fructose-1,6-bisphosphatase II / sedoheptulose-1,7-bisphosphatase: Rmf_22660.
(11) Sedoheptulose 7-phosphate + D-Glyceraldehyde 3-phosphate <=> D-Ribose 5-phosphate + D-Xylulose 5-phosphate. Reaction R01641 (Rmf_08540), as in step 3 of module M00007.
(12) D-Ribose 5-phosphate <=> D-Ribulose 5-phosphate. Reaction R01056 (Rmf_19350), as in step 5 of module M00007.
(13) From the product of step 11: D-Xylulose 5-phosphate <=> D-Ribulose 5-phosphate. Reaction R01529 (Rmf_49850), as in step 4 of module M00007.
(14) D-Ribulose 5-phosphate <=> D-Ribulose 1,5-bisphosphate. Reaction R01523.

Tetrahydrofolate biosynthesis, GTP => THF (module M00126, partly present)
(1) GTP <=> Formamidopyrimidine nucleoside triphosphate. GTP + H2O <=> Formamidopyrimidine nucleoside triphosphate (R00428, EC 3.5.4.16). Catalysed by GTP cyclohydrolase IA: folE (Rmf_47630).
(2) Formamidopyrimidine nucleoside triphosphate <=> 2,5-Diaminopyrimidine nucleoside triphosphate. Formamidopyrimidine nucleoside triphosphate + H2O <=> 2,5-Diaminopyrimidine nucleoside triphosphate + Formate (R05046, EC 3.5.4.16). Catalysed by GTP cyclohydrolase IA: folE.
(3) 2,5-Diaminopyrimidine nucleoside triphosphate <=> 2,5-Diamino-6-(5'-triphosphoryl-3',4'-trihydroxy-2'-oxopentyl)-amino-4-oxopyrimidine (R05048, EC 3.5.4.16). Catalysed by GTP cyclohydrolase IA: folE.
(4) 2,5-Diamino-6-(5'-triphosphoryl-3',4'-trihydroxy-2'-oxopentyl)-amino-4-oxopyrimidine <=> 7,8-Dihydroneopterin 3'-triphosphate. 7,8-Dihydroneopterin 3'-triphosphate + H2O <=> 2,5-Diamino-6-(5'-triphosphoryl-3',4'-trihydroxy-2'-oxopentyl)-amino-4-oxopyrimidine (R04639, EC 3.5.4.16). Catalysed by GTP cyclohydrolase IA: folE.
(5) 7,8-Dihydroneopterin 3'-triphosphate <=> Dihydroneopterin phosphate. Reaction R04638.
(6) Dihydroneopterin phosphate <=> 7,8-Dihydroneopterin. Reaction R04621.
Alternative to steps 5-6: 7,8-Dihydroneopterin 3'-triphosphate <=> 7,8-Dihydroneopterin. 7,8-Dihydroneopterin 3'-triphosphate + 3 H2O <=> 7,8-Dihydroneopterin + 3 Orthophosphate (R04620, EC 3.1.3.1). Catalysed by alkaline phosphatase D: Rmf_32820.
(7) 7,8-Dihydroneopterin <=> 6-(Hydroxymethyl)-7,8-dihydropterin. 7,8-Dihydroneopterin <=> Glycolaldehyde + 6-(Hydroxymethyl)-7,8-dihydropterin (R03504, EC 4.1.2.25). Catalysed by 7,8-dihydroneopterin aldolase/epimerase/oxygenase: Rmf_41540.
(8) 6-(Hydroxymethyl)-7,8-dihydropterin <=> 6-Hydroxymethyl-7,8-dihydropterin diphosphate. ATP + 6-(Hydroxymethyl)-7,8-dihydropterin <=> AMP + 6-Hydroxymethyl-7,8-dihydropterin diphosphate (R03503, EC 2.7.6.3). Catalysed by 2-amino-4-hydroxy-6-hydroxymethyldihydropteridine diphosphokinase: Rmf_31970.
(9) From the product of step 7: 6-(Hydroxymethyl)-7,8-dihydropterin <=> Dihydropteroate. 6-(Hydroxymethyl)-7,8-dihydropterin + 4-Aminobenzoate <=> Dihydropteroate + H2O (R03066, EC 2.5.1.15). Catalysed by dihydropteroate synthase: Rmf_14280.
(10) From the product of step 8: 6-Hydroxymethyl-7,8-dihydropterin diphosphate <=> Dihydropteroate. 6-Hydroxymethyl-7,8-dihydropterin diphosphate + 4-Aminobenzoate <=> Diphosphate + Dihydropteroate (R03067, EC 2.5.1.15). Catalysed by dihydropteroate synthase: Rmf_14280.
(11) Dihydropteroate <=> Dihydrofolate. ATP + Dihydropteroate + L-Glutamate <=> ADP + Orthophosphate + Dihydrofolate (R02237, EC 6.3.2.12, 6.3.2.17). Catalysed by dihydrofolate synthase / folylpolyglutamate synthase: folC (Rmf_50380).
(12) Dihydrofolate <=> Tetrahydrofolate. Reaction R00936 or R00939.

Heme biosynthesis, plants and bacteria, glutamate => heme (module M00121, partly present)
(1) L-Glutamate <=> L-Glutamyl-tRNA(Glu). tRNA(Glu) + L-Glutamate + ATP <=> L-Glutamyl-tRNA(Glu) + Diphosphate + AMP (R05578, EC 6.1.1.17). Catalysed by glutamyl-tRNA synthetase: gltX1 (Rmf_17840), gltX2 (Rmf_32520).
(2) L-Glutamyl-tRNA(Glu) <=> (S)-4-Amino-5-oxopentanoate. Reaction R04109.
(3) (S)-4-Amino-5-oxopentanoate <=> 5-Aminolevulinate. 5-Aminolevulinate <=> (S)-4-Amino-5-oxopentanoate (R02272, EC 5.4.3.8). Catalysed by glutamate-1-semialdehyde 2,1-aminomutase: Rmf_19910.
(4) 5-Aminolevulinate <=> Porphobilinogen. 2 5-Aminolevulinate <=> Porphobilinogen + 2 H2O (R00036, EC 4.2.1.24). Catalysed by porphobilinogen synthase: hemB (Rmf_19240).
(5) Porphobilinogen <=> Hydroxymethylbilane. 4 Porphobilinogen + H2O <=> Hydroxymethylbilane + 4 Ammonia (R00084, EC 2.5.1.61). Catalysed by hydroxymethylbilane synthase: hemC_1 (Rmf_06230), hemC_2 (Rmf_21920).
(6) Hydroxymethylbilane <=> Uroporphyrinogen III. Hydroxymethylbilane <=> Uroporphyrinogen III + H2O (R03165, EC 4.2.1.75). Catalysed by uroporphyrinogen-III synthase: Rmf_06240.
(7) Uroporphyrinogen III <=> Coproporphyrinogen III. Uroporphyrinogen III <=> Coproporphyrinogen III + 4 CO2 (R03197, EC 4.1.1.37). Catalysed by uroporphyrinogen decarboxylase: hemE (Rmf_51300).
(8) Coproporphyrinogen III <=> Protoporphyrinogen IX. Coproporphyrinogen III + Oxygen <=> Protoporphyrinogen IX + 2 CO2 + 2 H2O (R03220, EC 1.3.3.3). Catalysed by coproporphyrinogen III oxidase: hemF (Rmf_06480). Alternatively: Coproporphyrinogen III + 2 S-Adenosyl-L-methionine <=> Protoporphyrinogen IX + 2 CO2 + 2 L-Methionine + 2 5'-Deoxyadenosine (R06895, EC 1.3.98.3). Catalysed by oxygen-independent coproporphyrinogen III oxidase: Rmf_33380.
(9) Protoporphyrinogen IX <=> Protoporphyrin. Protoporphyrinogen IX + 3 Acceptor <=> Protoporphyrin + 3 Reduced acceptor (R12605, EC 1.3.99.-). Catalysed by protoporphyrinogen IX oxidase: Rmf_46220.
(10) Protoporphyrin <=> Heme. Protoporphyrin + Fe2+ <=> Heme + 2 H+ (R00310, EC 4.98.1.1). Catalysed by protoporphyrin/coproporphyrin ferrochelatase: hemH (Rmf_03280).

KDO2-lipid A biosynthesis, Raetz pathway, LpxL-LpxM type (module M00060, partly present)
(1) UDP-N-acetyl-alpha-D-glucosamine <=> UDP-3-O-(3-hydroxytetradecanoyl)-N-acetylglucosamine. (3R)-3-Hydroxytetradecanoyl-[acyl-carrier protein] + UDP-N-acetyl-alpha-D-glucosamine <=> Acyl-carrier protein + UDP-3-O-(3-hydroxytetradecanoyl)-N-acetylglucosamine (R04567, EC 2.3.1.129). Catalysed by UDP-N-acetylglucosamine acyltransferase: lpxA (Rmf_32680).
(2) UDP-3-O-(3-hydroxytetradecanoyl)-N-acetylglucosamine <=> UDP-3-O-(3-hydroxytetradecanoyl)-D-glucosamine. UDP-3-O-(3-hydroxytetradecanoyl)-N-acetylglucosamine + H2O <=> UDP-3-O-(3-hydroxytetradecanoyl)-D-glucosamine + Acetate (R04587, EC 3.5.1.108). Catalysed by UDP-3-O-[3-hydroxymyristoyl] N-acetylglucosamine deacetylase: lpxC (Rmf_10360).
(3) UDP-3-O-(3-hydroxytetradecanoyl)-D-glucosamine <=> UDP-2,3-bis(3-hydroxytetradecanoyl)glucosamine. UDP-3-O-(3-hydroxytetradecanoyl)-D-glucosamine + (3R)-3-Hydroxytetradecanoyl-[acyl-carrier protein] <=> UDP-2,3-bis(3-hydroxytetradecanoyl)glucosamine + Acyl-carrier protein (R04550, EC 2.3.1.191). Catalysed by UDP-3-O-[3-hydroxymyristoyl] glucosamine N-acyltransferase: lpxD (Rmf_32700).
(4) UDP-2,3-bis(3-hydroxytetradecanoyl)glucosamine <=> Lipid X. UDP-2,3-bis(3-hydroxytetradecanoyl)glucosamine + H2O <=> UMP + Lipid X (R04549, EC 3.6.1.54). Catalysed by UDP-2,3-diacylglucosamine hydrolase: Rmf_32670.
(5) UDP-2,3-bis(3-hydroxytetradecanoyl)glucosamine + Lipid X <=> Lipid A disaccharide. UDP-2,3-bis(3-hydroxytetradecanoyl)glucosamine + Lipid X <=> UDP + Lipid A disaccharide (R04606, EC 2.4.1.182). Catalysed by lipid-A-disaccharide synthase: Rmf_23580.
(6) Lipid A disaccharide <=> 2,3,2'3'-Tetrakis(3-hydroxytetradecanoyl)-D-glucosaminyl-1,6-beta-D-glucosamine 1,4'-bisphosphate. ATP + Lipid A disaccharide <=> ADP + 2,3,2'3'-Tetrakis(3-hydroxytetradecanoyl)-D-glucosaminyl-1,6-beta-D-glucosamine 1,4'-bisphosphate (R04657, EC 2.7.1.130). Catalysed by tetraacyldisaccharide 4'-kinase: lpxK (Rmf_52010).
(7) 2,3,2'3'-Tetrakis(3-hydroxytetradecanoyl)-D-glucosaminyl-1,6-beta-D-glucosamine 1,4'-bisphosphate <=> 3-Deoxy-D-manno-octulosonyl-lipid IV(A). 2,3,2'3'-Tetrakis(3-hydroxytetradecanoyl)-D-glucosaminyl-1,6-beta-D-glucosamine 1,4'-bisphosphate + CMP-3-deoxy-D-manno-octulosonate <=> 3-Deoxy-D-manno-octulosonyl-lipid IV(A) + CMP (R04658, EC 2.4.99.12). Catalysed by 3-deoxy-D-manno-octulosonic-acid transferase: kdtA (Rmf_52000).
(8) 3-Deoxy-D-manno-octulosonyl-lipid IV(A) <=> KDO2-lipid IVA. 3-Deoxy-D-manno-octulosonyl-lipid IV(A) + CMP-3-deoxy-D-manno-octulosonate <=> KDO2-lipid IVA + CMP (R05074, EC 2.4.99.13). Catalysed by 3-deoxy-D-manno-octulosonic-acid transferase: kdtA.
(9) KDO2-lipid IVA <=> Lauroyl-KDO2-lipid IV(A). Dodecanoyl-[acyl-carrier protein] + KDO2-lipid IVA <=> Lauroyl-KDO2-lipid IV(A) + Acyl-carrier protein (R05146, EC 2.3.1.241). Catalysed by Kdo2-lipid IVA lauroyltransferase/acyltransferase: msbB (Rmf_45050).
(10) Lauroyl-KDO2-lipid IV(A) <=> KDO2-lipid A. Reaction R05075.

Pentose phosphate pathway (Pentose phosphate cycle) (module M00004, partly present)
(1) beta-D-Glucose 6-phosphate <=> D-Glucono-1,5-lactone 6-phosphate. Reaction R02736 or R10907.
(2) D-Glucono-1,5-lactone 6-phosphate <=> 6-Phospho-D-gluconate. Reaction R02035.
(3) 6-Phospho-D-gluconate <=> D-Ribulose 5-phosphate. 6-Phospho-D-gluconate + NADP+ <=> D-Ribulose 5-phosphate + CO2 + NADPH + H+ (R01528, EC 1.1.1.44). Catalysed by 6-phosphogluconate dehydrogenase: Rmf_30860. Alternatively: 6-Phospho-D-gluconate + NAD+ <=> D-Ribulose 5-phosphate + CO2 + NADH + H+ (R10221, EC 1.1.1.343). Catalysed by 6-phosphogluconate dehydrogenase: Rmf_30860.
(4) D-Ribulose 5-phosphate <=> D-Xylulose 5-phosphate. Reaction R01529 (Rmf_49850), as in step 4 of module M00007.
(5) From the product of step 3: D-Ribulose 5-phosphate <=> D-Ribose 5-phosphate. Reaction R01056 (Rmf_19350), as in step 5 of module M00007.
(6) D-Ribose 5-phosphate + D-Xylulose 5-phosphate <=> Sedoheptulose 7-phosphate + D-Glyceraldehyde 3-phosphate. Reaction R01641 (Rmf_08540), as in step 3 of module M00007.
(7) Sedoheptulose 7-phosphate + D-Glyceraldehyde 3-phosphate <=> D-Erythrose 4-phosphate + D-Fructose 6-phosphate. Reaction R08575 (tal), as in step 2 of module M00007.
(8) D-Erythrose 4-phosphate + D-Xylulose 5-phosphate <=> D-Fructose 6-phosphate + D-Glyceraldehyde 3-phosphate. Reaction R01067 (Rmf_08540), as in step 1 of module M00007.
(9) D-Fructose 6-phosphate <=> alpha-D-Glucose 6-phosphate. alpha-D-Glucose 6-phosphate <=> D-Fructose 6-phosphate (R13199, EC 5.3.1.9). Catalysed by glucose-6-phosphate isomerase: pgi (Rmf_49670).
(10) alpha-D-Glucose 6-phosphate <=> beta-D-Glucose 6-phosphate (R02739, EC 5.3.1.9). Catalysed by glucose-6-phosphate isomerase: pgi.

Methionine biosynthesis, aspartate => homoserine => methionine (module M00017, partly present)
(1) L-Aspartate <=> 4-Phospho-L-aspartate. Reaction R00480 (Rmf_18400), as in step 1 of module M00016.
(2) 4-Phospho-L-aspartate <=> L-Aspartate 4-semialdehyde. Reaction R02291 (asd_1, asd_2), as in step 2 of module M00016.
(3) L-Aspartate 4-semialdehyde <=> L-Homoserine. Reaction R01773 (Rmf_22640), as in step 3 of module M00018. Alternatively: Reaction R01775 (Rmf_22640), as in step 3 of module M00018.
(4) L-Homoserine <=> O-Succinyl-L-homoserine. Succinyl-CoA + L-Homoserine <=> CoA + O-Succinyl-L-homoserine (R01777, EC 2.3.1.46). Catalysed by homoserine O-acetyltransferase/O-succinyltransferase: metX (Rmf_01860), Rmf_37560, Rmf_51580.
(5) O-Succinyl-L-homoserine <=> L-Cystathionine. Reaction R03260.
(6) From the product of step 3: L-Homoserine <=> O-Phospho-L-homoserine. Reaction R01771 (thrB), as in step 4 of module M00018.
(7) O-Phospho-L-homoserine <=> L-Cystathionine. Reaction R13363.
(8) L-Cystathionine <=> L-Homocysteine. L-Cystathionine + H2O <=> L-Homocysteine + Ammonia + Pyruvate (R01286, EC 4.4.1.13). Catalysed by cysteine-S-conjugate beta-lyase: Rmf_23700.
